Blautia hydrogenotrophica DSM 10507 (MGXlab/DNNGIOR): Nucleotide interconversion
Organism: Blautia hydrogenotrophica DSM 10507
54 reactions and 21 genes.

reaction | equation | compartment | EC | gene rule | PMID
ADK1: Adenylate Kinase | AMP + ATP <-> 2 ADP | cytoplasm | 2.7.4.3 | 476272.5.peg.2264 | -
ADK3: Adentylate Kinase (GTP) | AMP + GTP <-> ADP + GDP | cytoplasm | 2.7.4.10, 2.7.4.4 | 476272.5.peg.2264 | -
ADSS: Adenylosuccinate Synthase | L-aspartate(1-) + GTP + IMP -> N6-(1,2-Dicarboxyethyl)-AMP + GDP + 2 proton + hydrogenphosphate | cytoplasm | 6.3.4.4 | 476272.5.peg.2500 | -
BPNT: 3, 5-Bisphosphate Nucleotidase | Water + adenosine 3,5-bismonophosphate(4-) -> AMP + hydrogenphosphate | cytoplasm | 3.1.3.7, 3.1.3.97 | - | -
CYTDK1: ATPcytidine 5-Phosphotransferase | ATP + Cytidine -> ADP + CMP + proton | cytoplasm | 2.7.1.213, 2.7.1.48 | 476272.5.peg.2544 | -
CYTDK2: cytidine kinase (GTP) | Cytidine + GTP -> CMP + GDP + proton | cytoplasm | 2.7.1.213, 2.7.1.48 | 476272.5.peg.2544 | -
CYTK1: Cytidylate Kinase (CMP) | ATP + CMP <-> ADP + CDP | cytoplasm | 2.7.4.14, 2.7.4.25 | 476272.5.peg.1496 or 476272.5.peg.201 or 476272.5.peg.2516 or 476272.5.peg.300 | -
ADK5: adenylate kinase (CTP) | AMP + CTP <-> ADP + CDP | cytoplasm | - | 476272.5.peg.2264 | -
NDPK3: Nucleoside-Diphosphate Kinase (ATP:CDP) | ATP + CDP <-> ADP + CTP | cytoplasm | 2.7.4.6 | - | -
RNTR3: ribonucleoside-triphosphate reductase (CTP) | CTP + Reduced thioredoxin -> dCTP + Water + Oxidized thioredoxin | cytoplasm | 1.17.4.2 | 476272.5.peg.2591 or 476272.5.peg.931 | -
ADK8: adenylate kinase (dCTP) | AMP + dCTP <-> ADP + dCDP | cytoplasm | - | 476272.5.peg.2264 | -
CYTK2: Cytidylate Kinase (dCMP) | ATP + dCMP <-> ADP + dCDP | cytoplasm | 2.7.4.13, 2.7.4.14, 2.7.4.25 | 476272.5.peg.1496 or 476272.5.peg.201 or 476272.5.peg.2516 or 476272.5.peg.300 | -
NDPK7: Nucleoside-Diphosphate Kinase (ATP:dCDP) | ATP + dCDP <-> ADP + dCTP | cytoplasm | 2.7.4.6 | - | -
DGK1: Deoxyguanylate Kinase (dGMP:ATP) | ATP + dGMP <-> ADP + dGDP | cytoplasm | 2.7.4.12, 2.7.4.13, 2.7.4.8 | 476272.5.peg.1512 | -
ADK9: adenylate kinase (dGTP) | AMP + dGTP <-> ADP + dGDP | cytoplasm | - | 476272.5.peg.2264 | -
NDPK5: Nucleoside-Diphosphate Kinase (ATP:dGDP) | ATP + dGDP <-> ADP + dGTP | cytoplasm | 2.7.4.6 | - | -
NTPTP1: Nucleoside triphosphate tripolyhydrolase | dGTP + Water -> Deoxyguanosine + triphosphate(5-) | cytoplasm | 3.1.5.1 | 476272.5.peg.1635 or 476272.5.peg.2539 | -
ADK2: adenylate kinase (Inorganic triphosphate) | AMP + triphosphate(5-) <-> ADP + Diphosphate | cytoplasm | 2.7.4.3 | 476272.5.peg.2264 | -
DURIPP: Deoxyuridine Phosphorylase | Deoxyuridine + hydrogenphosphate <-> 2-Deoxy-D-ribose 1-phosphate + uracil | cytoplasm | 2.4.2.1, 2.4.2.2, 2.4.2.3 | 476272.5.peg.2166 | -
IMPD: IMP Dehydrogenase | Water + IMP + Nicotinamide adenine dinucleotide -> proton + Nicotinamide adenine dinucleotide - reduced + Xanthosine 5-phosphate | cytoplasm | 1.1.1.205 | 476272.5.peg.2425 | -
GMPS2: GMP Synthase | ATP + L-glutamine + Water + Xanthosine 5-phosphate -> AMP + L-glutamate(1-) + GMP + 2 proton + Diphosphate | cytoplasm | 6.3.5.2 | 476272.5.peg.3015 | -
GK1: Guanylate Kinase (GMP:ATP) | ATP + GMP <-> ADP + GDP | cytoplasm | 2.7.4.8 | 476272.5.peg.1512 | -
GK2: guanylate kinase (GMPdATP) | dATP + GMP <-> dADP + GDP | cytoplasm | 2.7.4.8 | 476272.5.peg.1512 | -
ADK7: adenylate kinase (dATP) | AMP + dATP <-> ADP + dADP | cytoplasm | - | 476272.5.peg.2264 | -
NDPK8: Nucleoside-Diphosphate Kinase (ATP:dADP) | ATP + dADP <-> ADP + dATP | cytoplasm | 2.7.4.6 | - | -
r0345: ATP:AMP Phosphotransferase Ec:2.7.4.11 | ATP + dAMP(2-) <-> ADP + dADP | cytoplasm | - | 476272.5.peg.2264 | -
NTD9: 5-Nucleotidase (GMP) | GMP + Water -> Guanosine + hydrogenphosphate | cytoplasm | 3.1.3.5 | 476272.5.peg.1854 | -
GNNUC: Guanosine ribohydrolase | Guanosine + Water -> Guanine + D-ribose | cytoplasm | 3.2.2.1, 3.2.2.8 | 476272.5.peg.3078 | -
NTD10: 5-Nucleotidase (XMP) | Water + Xanthosine 5-phosphate -> hydrogenphosphate + xanthosine | cytoplasm | 3.1.3.5 | 476272.5.peg.1854 | -
PUNP7: Purine-Nucleoside Phosphorylase (Xanthosine) | hydrogenphosphate + xanthosine <-> alpha-D-Ribose 1-phosphate + Xanthine | cytoplasm | 2.4.2.-, 2.4.2.1 | 476272.5.peg.2166 | -
PUNP1: Purine-Nucleoside Phosphorylase (Adenosine) | Adenosine + hydrogenphosphate <-> Adenine + alpha-D-Ribose 1-phosphate | cytoplasm | 2.4.2.1 | 476272.5.peg.2166 | -
XTSNH: Xanthosine hydrolase | Water + xanthosine -> D-ribose + Xanthine | cytoplasm | 3.2.2.1 | 476272.5.peg.3078 | -
INSH: Inosine hydrolase | Water + Inosine -> Hypoxanthine + D-ribose | cytoplasm | 3.2.2.1, 3.2.2.2, 3.2.2.8 | 476272.5.peg.3078 | -
NDPK1: Nucleoside-Diphosphate Kinase (ATP:GDP) | ATP + GDP <-> ADP + GTP | cytoplasm | 2.7.4.6 | - | -
NDPK2: Nucleoside-Diphosphate Kinase (ATP:UDP) | ATP + UDP <-> ADP + UTP | cytoplasm | 2.7.4.6 | - | -
CTPS1: CTP Synthase (NH3) | ATP + Ammonium + UTP -> ADP + CTP + 2 proton + hydrogenphosphate | cytoplasm | 6.3.4.2 | 476272.5.peg.513 or 476272.5.peg.692 | -
CYTDK4: UTPcytidine 5-phosphotransferase | Cytidine + UTP -> CMP + proton + UDP | cytoplasm | - | 476272.5.peg.2544 | -
RNTR4: ribonucleoside-triphosphate reductase (UTP) | Reduced thioredoxin + UTP -> dUTP + Water + Oxidized thioredoxin | cytoplasm | 1.17.4.2 | 476272.5.peg.2591 or 476272.5.peg.931 | -
ADK11: adenylate kinase (dUTP) | AMP + dUTP <-> ADP + dUDP | cytoplasm | - | 476272.5.peg.2264 | -
NDPK6: Nucleoside-Diphosphate Kinase (ATP:dUDP) | ATP + dUDP <-> ADP + dUTP | cytoplasm | 2.7.4.6 | - | -
URIDK3: ATP:dUMP Phosphotransferase | ATP + dUMP <-> ADP + dUDP | cytoplasm | - | 476272.5.peg.2518 | -
UTPATPT: Uridine triphosphate:AMP phosphotransferase | AMP + UTP <-> ADP + UDP | cytoplasm | - | 476272.5.peg.2264 | -
NTD6: 5-Nucleotidase (dAMP) | dAMP(2-) + Water -> 2-deoxyadenosine + hydrogenphosphate | cytoplasm | 3.1.3.5, 3.1.3.89 | 476272.5.peg.1854 | -
NTD7: 5-Nucleotidase (AMP) | AMP + Water -> Adenosine + hydrogenphosphate | cytoplasm | 3.1.3.5 | 476272.5.peg.1854 | -
NTD8: 5-Nucleotidase (dGMP) | dGMP + Water -> Deoxyguanosine + hydrogenphosphate | cytoplasm | 3.1.3.5, 3.1.3.89 | 476272.5.peg.1854 | -
RNTR1: ribonucleoside-triphosphate reductase (ATP) | ATP + Reduced thioredoxin -> dATP + Water + Oxidized thioredoxin | cytoplasm | 1.17.4.2 | 476272.5.peg.2591 or 476272.5.peg.931 | -
RNTR2: ribonucleoside-triphosphate reductase (GTP) | GTP + Reduced thioredoxin -> dGTP + Water + Oxidized thioredoxin | cytoplasm | 1.17.4.2 | 476272.5.peg.2591 or 476272.5.peg.931 | -
TMDS: Thymidylate Synthase | dUMP + 5,10-Methylenetetrahydrofolate -> 7,8-Dihydrofolate + dTMP | cytoplasm | 2.1.1.45 | 476272.5.peg.663 | -
DTMPK: DTMP Kinase | ATP + dTMP -> ADP + dTDP | cytoplasm | 2.7.4.12, 2.7.4.13, 2.7.4.9 | - | -
ADK10: adenylate kinase (dTTP) | AMP + dTTP <-> ADP + dTDP | cytoplasm | - | 476272.5.peg.2264 | -
NDPK4: Nucleoside-Diphosphate Kinase (ATP:dTDP) | ATP + dTDP <-> ADP + dTTP | cytoplasm | 2.7.4.6 | - | -
UMPK: UMP Kinase | ATP + UMP <-> ADP + UDP | cytoplasm | 2.7.4.14, 2.7.4.22, 2.7.4.4 | 476272.5.peg.2518 | -
CYTDK3: ITPcytidine 5-phosphotransferase | Cytidine + ITP(3-) -> CMP + proton + IDP(3-) | cytoplasm | - | 476272.5.peg.1496 or 476272.5.peg.201 or 476272.5.peg.2516 or 476272.5.peg.300 | -
NDPK9: Nucleoside-Diphosphate Kinase (ATP:IDP) | ATP + IDP(3-) <-> ADP + ITP(3-) | cytoplasm | 2.7.4.6 | - | -